YL45 (AGStecher/OMM12-Resource): L-valine degradation III (oxidative Stickland reaction)
Organism: Turicimonas muris
3 reactions and 1 gene.

1. L-Leucine:2-oxoglutarate aminotransferase, EC 2.6.1.42
   2-Oxoglutarate + L-Leucine <-> L-Glutamate + 4MOP  (cytosol)
   Genes: QQQ97369_1

2. L-Valine:2-oxoglutarate aminotransferase, EC 2.6.1.42
   2-Oxoglutarate + L-Valine <-> L-Glutamate + 3-Methyl-2-oxobutanoate  (cytosol)
   Genes: QQQ97369_1

3. L-Isoleucine:2-oxoglutarate aminotransferase, EC 2.6.1.42
   2-Oxoglutarate + L-Isoleucine <-> L-Glutamate + 3MOP  (cytosol)
   Genes: QQQ97369_1